Folate biosynthesis in Streptococcus pyogenes M1 GAS
Subsystem of Path2Models BMID000000140945, a genome-scale metabolic model of Streptococcus pyogenes M1 GAS. It holds 22 reactions and 16 genes.
The model assigns no subsystems; reactions are grouped by the KEGG pathway of their KEGG reaction, so a group may be only a fragment of its pathway. Arrows are two-way because the pipeline did not curate directions.

- H(+) + NADH(2-) + folate <=> dihydrofolate(2-) + NAD(+) in the intracellular. dihydrofolate:NAD+ oxidoreductase (EC 1.5.1.3), encoded by SPy_0883. KEGG R02235.
- H(+) + NADH(2-) + dihydrofolate(2-) <=> (6S)-5,6,7,8-tetrahydrofolate + NAD(+) in the intracellular. 5,6,7,8-tetrahydrofolate:NAD+ oxidoreductase (EC 1.5.1.3), encoded by SPy_0883. KEGG R00936.
- 2 H(+) + 2 NADH(2-) + folate <=> (6S)-5,6,7,8-tetrahydrofolate + 2 NAD(+) in the intracellular. 5,6,7,8-tetrahydrofolate:NAD+ oxidoreductase (EC 1.5.1.3), encoded by SPy_0883. KEGG R00937.
- H(+) + dihydrofolate(2-) + NADPH <=> NADP(+) + (6S)-5,6,7,8-tetrahydrofolate in the intracellular. 5,6,7,8-tetrahydrofolate:NADP+ oxidoreductase (EC 1.5.1.3), encoded by SPy_0883 or MetaCyc_GJ81_725_MONOMER. KEGG R00939.
- H(+) + NADPH + folate <=> dihydrofolate(2-) + NADP(+) in the intracellular. dihydrofolate:NADP+ oxidoreductase (EC 1.5.1.3), encoded by SPy_0883. KEGG R02236.
- H(+) + dihydrofolate(2-) + ADP + phosphate <=> ATP + L-glutamate + 7,8-dihydropteroate in the intracellular. 7,8-dihydropteroate:L-glutamate ligase (ADP-forming) (EC 6.3.2.12, 6.3.2.17), encoded by SPy_0814 or SPy_1096 or MetaCyc_GJ81_670_MONOMER or MetaCyc_GJ81_904_MONOMER. KEGG R02237.
- 2-Amino-4-hydroxy-6-hydroxymethyl-7,8-dihydropteridine diphosphate + 4-aminobenzoate <=> diphosphate(3-) + 7,8-dihydropteroate in the intracellular. 2-amino-4-hydroxy-6-hydroxymethyl-7,8-dihydropteridine-diphosphate:4-aminobenzoate 2-amino-4-hydroxydihydropteridine-6-methenyltransferase (EC 2.5.1.15), encoded by SPy_1098 or MetaCyc_GJ81_906_MONOMER. KEGG R03067.
- H2O + 7,8-dihydropteroate <=> 4-aminobenzoate + 2-amino-6-(hydroxymethyl)-7,8-dihydropteridin-4-ol in the intracellular. 2-amino-4-hydroxy-6-hydroxymethyl-7,8-dihydropteridine:4-aminobenzoate 2-amino-4-hydroxydihydropteridine-6-methenyltransferase (EC 2.5.1.15), encoded by SPy_1098. KEGG R03066.
- H(+) + 2-Amino-4-hydroxy-6-hydroxymethyl-7,8-dihydropteridine diphosphate + AMP <=> ATP + 2-amino-6-(hydroxymethyl)-7,8-dihydropteridin-4-ol in the intracellular. ATP:2-amino-4-hydroxy-6-hydroxymethyl-7,8-dihydropteridine 6'-pyrophosphotransferase (EC 2.7.6.3), encoded by SPy_1100 or MetaCyc_GJ81_908_MONOMER. KEGG R03503.
- 7,8-dihydroneopterin <=> glycolaldehyde + 2-amino-6-(hydroxymethyl)-7,8-dihydropteridin-4-ol in the intracellular. 2-amino-4-hydroxy-6-(D-erythro-1,2,3-trihydroxypropyl)-7,8-dihydropteridine glycolaldehyde-lyase (EC 4.1.2.25), encoded by SPy_1099 or MetaCyc_GJ81_907_MONOMER. KEGG R03504.
- H(+) + pyruvate + 4-aminobenzoate <=> 4-amino-4-deoxychorismate(1-) in the intracellular. 4-amino-4-deoxychorismate pyruvate-lyase (EC 4.1.3.38), encoded by SPy_1990 or MetaCyc_GJ81_310_MONOMER. KEGG R05553.
- chorismate(2-) + L-glutamine zwitterion <=> 4-amino-4-deoxychorismate(1-) + L-glutamate in the intracellular. chorismate:L-glutamine aminotransferase (EC 2.6.1.85), encoded by SPy_1990 or MetaCyc_GJ81_1637_MONOMER. KEGG R01716.
- Tetrahydrofolyl-[Glu](n) + ATP + L-glutamate <=> Tetrahydrofolyl-[Glu](n) + ADP + phosphate in the intracellular. Tetrahydrofolyl-[Glu](n):L-glutamate gamma-ligase (ADP-forming) (EC 6.3.2.17), encoded by SPy_0814 or SPy_1096. KEGG R04241.
- ATP + (6S)-5,6,7,8-tetrahydrofolate + L-glutamate <=> a tetrahydrofolate-glutamate + ADP + phosphate in the intracellular. Tetrahydrofolate:L-glutamate gamma-ligase (ADP-forming) (EC 6.3.2.17), encoded by SPy_0814 or SPy_1096. KEGG R00942.
- H2O + 7,8-dihydroneopterin 3'-triphosphate(4-) <=> H(+) + diphosphate(3-) + 7,8-dihydroneopterin 3'-phosphate(2-) in the intracellular. R04638 (EC 3.6.1.-, 3.6.1.n4), no gene assigned. KEGG R04638.
- phosphate + 7,8-dihydroneopterin <=> 7,8-dihydroneopterin 3'-phosphate(2-) + H2O in the intracellular. R04621 (EC 3.6.1.-), no gene assigned. KEGG R04621.
- 2 H(+) + 2 NADPH + folate <=> 2 NADP(+) + (6S)-5,6,7,8-tetrahydrofolate in the intracellular. 5,6,7,8-tetrahydrofolate:NADP+ oxidoreductase (EC 1.5.1.3), encoded by SPy_0883. KEGG R00940.
- 3 H(+) + 7-cyano-7-deazaguanine + 2 NADPH <=> 7-ammoniomethyl-7-deazaguanine + 2 NADP(+) in the intracellular. 7-aminomethyl-7-carbaguanine:NADP+ oxidoreductase (EC 1.7.1.13), no gene assigned. KEGG R07605.
- H(+) + H2O + 7,8-dihydroneopterin 3'-triphosphate(4-) <=> 2,5-Diamino-6-(5'-triphosphoryl-3',4'-trihydroxy-2'-oxopentyl)- amino-4-oxopyrimidine in the intracellular. 2-Amino-4-hydroxy-6-(erythro-1,2,3-trihydroxypropyl) dihydropteridine triphosphate hydrolase (EC 3.5.4.16), encoded by SPy_1097. KEGG R04639.
- H(+) + triaminopyrimidine triphosphate <=> 2,5-Diamino-6-(5'-triphosphoryl-3',4'-trihydroxy-2'-oxopentyl)- amino-4-oxopyrimidine in the intracellular. 2,5-Diaminopyrimidine nucleoside triphosphate mutase (EC 3.5.4.16), encoded by SPy_1097. KEGG R05048.
- H(+) + H2O + GTP <=> Formamidopyrimidine nucleoside triphosphate in the intracellular. GTP 8,9-hydrolase (EC 3.5.4.16), encoded by SPy_1097. KEGG R00428.
- H2O + Formamidopyrimidine nucleoside triphosphate <=> 2 H(+) + formate + triaminopyrimidine triphosphate in the intracellular. formamidopyrimidine nucleoside triphosphate amidohydrolase (EC 3.5.4.16), encoded by SPy_1097. KEGG R05046.

Genes: SPy_0883, MetaCyc_GJ81_725_MONOMER, SPy_1990, MetaCyc_GJ81_1637_MONOMER, MetaCyc_GJ81_310_MONOMER, SPy_0814, SPy_1096, MetaCyc_GJ81_670_MONOMER, MetaCyc_GJ81_904_MONOMER, SPy_1098, MetaCyc_GJ81_906_MONOMER, SPy_1100, MetaCyc_GJ81_908_MONOMER, SPy_1099, MetaCyc_GJ81_907_MONOMER, SPy_1097